SRR9206046.asm1 (Gibbons-Lab/2021_microbiome_course_data): Murein Biosynthesis
Organism: an organism or community that the file does not name
9 reactions and 5 genes.
The model file names no subsystems; reactions are grouped by the subsystem or pathway that their identifiers have in BiGG, VMH, KEGG or MetaCyc, so a group may be only a fragment of its pathway.

reaction | equation | compartment | EC | gene rule | PMID
MDDCP4pp: Murein D,D-carboxypeptidase (murein5p4p) (periplasm) | H2O + Two linked disacharide pentapeptide and tetrapeptide murein units (uncrosslinked, middle of chain) → D-Alanine + Two linked disacharide tetrapeptide murein units (uncrosslinked, middle of chain) | periplasm | 3.4.16.4 | - | -
MPTG: Murein polymerizing transglycosylase | 2 Undecaprenyl-diphospho-N-acetylmuramoyl-(N-acetylglucosamine)-L-ala-D-glu-meso-2,6-diaminopimeloyl-D-ala-D-ala [cytosol] → 2 H+ [cytosol] + Two linked disacharide pentapeptide murein units (uncrosslinked, middle of chain) [periplasm] + 2 Undecaprenyl diphosphate [cytosol] | several | - | k141_0_8 or k141_19_22 or k141_64_414 or (k141_0_8 and k141_19_22) or (k141_0_8 and k141_64_414) | -
MCTP1App: Murein crosslinking transpeptidase 1A:(A2pm->D-ala) (periplasm) | Two linked disacharide pentapeptide murein units (uncrosslinked, middle of chain) → D-Alanine + Two disacharide linked murein units, pentapeptide crosslinked tetrapeptide (A2pm->D-ala) (middle of chain) | periplasm | - | k141_0_7 or k141_32_81 or k141_64_414 or (k141_32_81 and k141_64_414) | -
MLDCP1App: Murein L,D-carboxypeptidase (murein5px4p) (periplasm) | H2O + Two disacharide linked murein units, pentapeptide crosslinked tetrapeptide (A2pm->D-ala) (middle of chain) → D-Alanyl-D-alanine + Two disacharide linked murein units, tripeptide crosslinked tetrapeptide (A2pm->D-ala) (middle of chain) | periplasm | 3.4.17.13 | - | -
MCTP1Bpp: Murein crosslinking transpeptidase 1B:(A2pm->A2pm) (periplasm) | Two linked disacharide pentapeptide murein units (uncrosslinked, middle of chain) → D-Alanyl-D-alanine + Two disacharide linked murein units, pentapeptide corsslinked tripeptide (A2pm->A2pm) (middle of chain) | periplasm | - | k141_0_7 or k141_32_81 or k141_64_414 | -
MLDCP3App: Murein L,D-carboxypeptidase (murein5px3p) (periplasm) | H2O + Two disacharide linked murein units, pentapeptide corsslinked tripeptide (A2pm->A2pm) (middle of chain) → D-Alanyl-D-alanine + Two disacharide linked murein units, tripeptide crosslinked tripeptide (A2pm->A2pm) (middle of chain) | periplasm | 3.4.17.13 | - | -
MPTG2: Murein polymerizing transglycosylase 2 (three linked units) | Two linked disacharide pentapeptide murein units (uncrosslinked, middle of chain) [periplasm] + Undecaprenyl-diphospho-N-acetylmuramoyl-(N-acetylglucosamine)-L-ala-D-glu-meso-2,6-diaminopimeloyl-D-ala-D-ala [cytosol] → H+ [cytosol] + Three linked disacharide pentapeptide murein units (uncrosslinked, middle of chain) [periplasm] + Undecaprenyl diphosphate [cytosol] | several | - | k141_0_8 or k141_19_22 or k141_64_414 or (k141_0_8 and k141_19_22) or (k141_0_8 and k141_64_414) | -
MCTP2App: Murein crosslinking transpeptidase 1A:(A2pm->D-ala) (periplasm) | Three linked disacharide pentapeptide murein units (uncrosslinked, middle of chain) → 2 D-Alanine + Three disacharide linked murein units (pentapeptide crosslinked tetrapeptide (A2pm->D-ala) tetrapeptide corsslinked tetrapeptide (A2pm->D-ala)) (middle of chain) | periplasm | - | k141_0_7 or k141_32_81 or k141_64_414 or (k141_32_81 and k141_64_414) | -
MDDCP2pp: Murein D,D-carboxypeptidase (murein5px4px4p) (periplasm) | H2O + Three disacharide linked murein units (pentapeptide crosslinked tetrapeptide (A2pm->D-ala) tetrapeptide corsslinked tetrapeptide (A2pm->D-ala)) (middle of chain) → D-Alanine + Three disacharide linked murein units (tetrapeptide crosslinked tetrapeptide (A2pm->D-ala) & tetrapeptide corsslinked tetrapeptide (A2pm->D-ala)) (middle of chain) | periplasm | 3.4.16.4 | - | -

Genes: k141_0_7, k141_32_81, k141_64_414, k141_0_8, k141_19_22